Glycerophospholipid metabolism in Staphylococcus aureus M0375
Subsystem of AGORA2 Staphylococcus aureus M0375, a genome-scale metabolic model of Staphylococcus aureus M0375, version 2.01. It holds 160 reactions and 22 genes.

reaction | equation | compartment | EC | gene rule | PMID
AIHPDCOATA: 14-methyl-hexa-decanoyl-ACP[acyl-carrier-protein] transferase | 14-methyl-hexa-decanoyl-ACP + CoA <=> acyl carrier protein + fa12coa,Anteiso-C17:0 CoA Anteisoheptadecanoyl-CoA | cytosol | 2.3.1.180 | UI5_RS13875 | -
2MBCOATA: 2-methylbutanoyl-CoA[acyl-carrier-protein] transferase | 2-methylbutanoyl-CoA(4-) + acyl carrier protein <=> 2-methylbutanoyl-ACP,2-methylbutyryl-ACP + CoA | cytosol | 2.3.1.180 | UI5_RS13875 | -
AIPDCOATA: 12-methyl-tetra-decanoyl-ACP[acyl-carrier-protein] transferase | 12-methyl-tetra-decanoyl-ACP + CoA <=> acyl carrier protein + fa4coa,Anteiso-C15:0 CoA Anteisopentadecanoyl-CoA | cytosol | 2.3.1.180 | UI5_RS13875 | -
IBCOATA: 2-methylpropionyl-CoA[acyl-carrier-protein] transferase | acyl carrier protein + isobutyryl-CoA(4-) <=> 2-methylpropionyl-ACP,isobutyryl-ACP + CoA | cytosol | 2.3.1.180 | UI5_RS13875 | -
IHDCOATA: 14-methyl-pentadecanoyl-ACP[acyl-carrier-protein] transferase | 14-methyl-pentadecanoyl-ACP + CoA <=> acyl carrier protein + fa6coa,Iso-C16:0 CoA Isohexadecanoyl-CoA | cytosol | 2.3.1.180 | UI5_RS13875 | -
IHPDCOATA: 15-methyl-hexa-decanoyl-ACP[acyl-carrier-protein] transferase | 15-methyl-hexa-decanoyl-ACP + CoA <=> acyl carrier protein + fa11coa, Iso-C17:0 CoA Isoheptadecanoyl-CoA | cytosol | 2.3.1.180 | UI5_RS13875 | -
IPDCOATA: 13-methyl-tetra-decanoyl-ACP[acyl-carrier-protein] transferase | 13-methyl-tetra-decanoyl-ACP + CoA <=> acyl carrier protein + fa3coa,Iso-C15:0 CoA Isopentadecanoyl-CoA | cytosol | 2.3.1.180 | UI5_RS13875 | -
ITDCOATA: 12-methyl-tridecanoyl-ACP[acyl-carrier-protein] transferase | 12-methyl-tridecanoyl-ACP + CoA <=> acyl carrier protein + fa1coa,Iso-C14:0 CoA Isotetradecanoyl-CoA | cytosol | 2.3.1.180 | UI5_RS13875 | -
IVCOATA: 3-methylbutanoyl-CoA[acyl-carrier-protein] transferase | acyl carrier protein + Isovaleryl-CoA <=> 3-methylbutanoyl-ACP,isovaleryl-ACP + CoA | cytosol | 2.3.1.180 | UI5_RS13875 | -
PMTCOATA: hexadecanoyl-ACP[acyl-carrier-protein] transferase | CoA + Palmitoyl-ACP (n-C16:0ACP) <=> acyl carrier protein + Palmitoyl-CoA (n-C16:0CoA) | cytosol | 2.3.1.180 | UI5_RS13875 | -
STCOATA: stearyl-ACP[acyl-carrier-protein] transferase | CoA + Octadecanoyl-ACP (n-C18:0ACP) <=> acyl carrier protein + Stearoyl-CoA (n-C18:0CoA) | cytosol | 2.3.1.180 | UI5_RS13875 | -
TDCOATA: tetradecanoyl-ACP[acyl-carrier-protein] transferase | CoA + Myristoyl-ACP (n-C14:0ACP) <=> acyl carrier protein + Tetradecanoyl-CoA (n-C14:0CoA) | cytosol | 2.3.1.180 | UI5_RS13875 | -
ACOAAGPAT140: myristoyl-1-acylglycerol-3-phosphate O-acyltransferase | 1-tetradecanoyl-sn-glycerol 3-phosphate + Tetradecanoyl-CoA (n-C14:0CoA) => CoA + 1,2-ditetradecanoyl-sn-glycerol 3-phosphate | cytosol | 2.3.1.51 | UI5_RS16545 | -
DASYN140: CDP-diacylglycerol synthetase (n-C14:0) | CTP + H+ + 1,2-ditetradecanoyl-sn-glycerol 3-phosphate => CDP-1,2-ditetradecanoylglycerol + Diphosphate | cytosol | 2.7.7.41 | UI5_RS14035 | -
PGSA140: Phosphatidylglycerol synthase (n-C14:0) | CDP-1,2-ditetradecanoylglycerol + Glycerol 3-phosphate => CMP + H+ + Phosphatidylglycerophosphate (ditetradecanoyl, n-C14:0) | cytosol | 2.7.8.5 | UI5_RS14145 | -
ACOAAGPAT180: stearoyl-1-acylglycerol-3-phosphate O-acyltransferase | 1-octadecanoyl-sn-glycerol 3-phosphate + Stearoyl-CoA (n-C18:0CoA) => CoA + 1,2-dioctadecanoyl-sn-glycerol 3-phosphate | cytosol | 2.3.1.51 | UI5_RS16545 | -
DASYN180: CDP-diacylglycerol synthetase (n-C18:0) | CTP + H+ + 1,2-dioctadecanoyl-sn-glycerol 3-phosphate => CDP-1,2-dioctadecanoylglycerol + Diphosphate | cytosol | 2.7.7.41 | UI5_RS14035 | -
PGSA180: Phosphatidylglycerol synthase (n-C18:0) | CDP-1,2-dioctadecanoylglycerol + Glycerol 3-phosphate => CMP + H+ + Phosphatidylglycerophosphate (dioctadecanoyl, n-C18:0) | cytosol | 2.7.8.5 | UI5_RS14145 | -
PGPP180: phosphatidylglycerol phosphate phosphatase (n-C18:0) | H2O + Phosphatidylglycerophosphate (dioctadecanoyl, n-C18:0) => Phosphatidylglycerol (dioctadecanoyl, n-C18:0) + phosphate | cytosol | 3.1.3.27 | - | -
CLPNS180: stearoyl-cardiolipin synthase | 2 Phosphatidylglycerol (dioctadecanoyl, n-C18:0) <=> cardiolipin (tetraoctadecanoyl, n-C18:0) + Glycerol | cytosol | 2.7.8.- | UI5_RS14325 or UI5_RS09780 | -
CLPNS140: myristoyl-cardiolipin synthase | 2 Phosphatidylglycerol (ditetradecanoyl, n-C14:0) <=> cardiolipin (tetratetradecanoyl, n-C14:0) + Glycerol | cytosol | 2.7.8.- | UI5_RS09780 or UI5_RS14325 | -
CLPNS160: palmitoyl-cardiolipin synthase | 2 Phosphatidylglycerol (dihexadecanoyl, n-C16:0) <=> cardiolipin (tetrahexadecanoyl, n-C16:0) + Glycerol | cytosol | 2.7.8.- | UI5_RS09780 or UI5_RS14325 | -
CLPNSAI15: anteisopentadecanoyl-cardiolipin synthase | 2 Phosphatidylglycerol (12-methyl-tetradecanoyl, anteiso-C15) <=> cardiolipin (12-methyl-tetradecanoyl, anteiso-C15) + Glycerol | cytosol | 2.7.8.- | UI5_RS14325 or UI5_RS09780 | -
CLPNSAI17: anteisoheptadecanoyl-cardiolipin synthase | 2 Phosphatidylglycerol (14-methyl-hexadecanoyl, anteiso-C17) <=> cardiolipin (14-methyl-hexadecanoyl, anteiso-C17) + Glycerol | cytosol | 2.7.8.- | UI5_RS14325 or UI5_RS09780 | -
CLPNSI14: isotetradecanoyl-cardiolipin synthase | 2 Phosphatidylglycerol (12-methyltridecanoyl, iso-C14) <=> cardiolipin (12-methyl-tridecanoyl, iso-C14) + Glycerol | cytosol | 2.7.8.- | UI5_RS14325 or UI5_RS09780 | -
CLPNSI15: isopentadecanoyl-cardiolipin synthase | 2 Phosphatidylglycerol (13-methyltetradecanoyl, iso-C15) <=> cardiolipin (13-methyl-tetradecanoyl, iso-C15) + Glycerol | cytosol | 2.7.8.- | UI5_RS14325 or UI5_RS09780 | -
CLPNSI16: isohexadecanoyl-cardiolipin synthase | 2 Phosphatidylglycerol (14-methylpentadecanoyl, iso-C16) <=> cardiolipin (14-methyl-pentadecanoyl, iso-C16) + Glycerol | cytosol | 2.7.8.- | UI5_RS14325 or UI5_RS09780 | -
CLPNSI17: isoheptadecanoyl-cardiolipin synthase | 2 Phosphatidylglycerol (15-methyl-hexadecanoyl, iso-C17) <=> cardiolipin (15-methyl-hexadecanoyl, iso-C17) + Glycerol | cytosol | 2.7.8.- | UI5_RS09780 or UI5_RS14325 | -
GLYK: Glycerol Kinase | ATP + Glycerol => ADP + Glycerol 3-phosphate + H+ | cytosol | 2.7.1.30 | UI5_RS14225 | -
G3PAT120: glycerol-3-phosphate acyltransferase (C12:0) | Dodecanoyl-ACP (n-C12:0ACP) + Glycerol 3-phosphate => 1-acyl-sn-glycerol 3-phosphate(2-) + acyl carrier protein | cytosol | 2.3.1.15 | UI5_RS13870 and UI5_RS14495 | -
AGPAT120: 1-tetradecanoyl-sn-glycerol 3-phosphate O-acyltransferase (n-C12:0) | 1-acyl-sn-glycerol 3-phosphate(2-) + Dodecanoyl-ACP (n-C12:0ACP) => acyl carrier protein + 1,2-didodecanoyl-sn-glycerol 3-phosphate | cytosol | 2.3.1.51 | UI5_RS16545 | -
DASYN120: CDP-diacylglycerol synthetase (n-C12:0) | CTP + H+ + 1,2-didodecanoyl-sn-glycerol 3-phosphate => CDP-1,2-didodecanoylglycerol + Diphosphate | cytosol | 2.7.7.41 | UI5_RS14035 | -
PGSA120: Phosphatidylglycerol synthase (n-C12:0) | CDP-1,2-didodecanoylglycerol + Glycerol 3-phosphate => CMP + H+ + Phosphatidylglycerophosphate (didodecanoyl, n-C12:0) | cytosol | 2.7.8.5 | UI5_RS14145 | -
LPLIPAL1A120: Lysophospholipase L1 (2-acylglycerophosphotidate, n-C12:0) | 1-acyl-sn-glycerol 3-phosphate(2-) + H2O => laurate + Glycerol 3-phosphate + H+ | cytosol | 3.1.1.5 | UI5_RS14235 or UI5_RS16725 | -
G3PAT140: glycerol-3-phosphate acyltransferase (C14:0) | Glycerol 3-phosphate + Myristoyl-ACP (n-C14:0ACP) => 1-tetradecanoyl-sn-glycerol 3-phosphate + acyl carrier protein | cytosol | 2.3.1.15 | UI5_RS13870 and UI5_RS14495 | -
AGPAT140: 1-tetradecanoyl-sn-glycerol 3-phosphate O-acyltransferase (n-C14:0) | 1-tetradecanoyl-sn-glycerol 3-phosphate + Myristoyl-ACP (n-C14:0ACP) => acyl carrier protein + 1,2-ditetradecanoyl-sn-glycerol 3-phosphate | cytosol | 2.3.1.51 | UI5_RS16545 | -
LPLIPAL1A140: Lysophospholipase L1 (2-acylglycerophosphotidate, n-C14:0) | 1-tetradecanoyl-sn-glycerol 3-phosphate + H2O => Glycerol 3-phosphate + H+ + tetradecanoate (n-C14:0) | cytosol | 3.1.1.5 | UI5_RS16725 or UI5_RS14235 | -
G3PAT141: glycerol-3-phosphate acyltransferase (C14:1) | Glycerol 3-phosphate + cis-tetradec-7-enoyl-[acyl-carrier protein] (n-C14:1) => 1-tetradec-7-enoyl-sn-glycerol 3-phosphate + acyl carrier protein | cytosol | 2.3.1.15 | UI5_RS14495 and UI5_RS13870 | -
AGPAT141: 1-tetradec-7-enoyl-sn-glycerol 3-phosphate O-acyltransferase (n-C14:1) | 1-tetradec-7-enoyl-sn-glycerol 3-phosphate + cis-tetradec-7-enoyl-[acyl-carrier protein] (n-C14:1) => acyl carrier protein + 1,2-ditetradec-7-enoyl-sn-glycerol 3-phosphate | cytosol | 2.3.1.51 | UI5_RS16545 | -
DASYN141: CDP-diacylglycerol synthetase (n-C14:1) | CTP + H+ + 1,2-ditetradec-7-enoyl-sn-glycerol 3-phosphate => CDP-1,2-ditetradec-7-enoylglycerol + Diphosphate | cytosol | 2.7.7.41 | UI5_RS14035 | -
PGSA141: Phosphatidylglycerol synthase (n-C14:1) | CDP-1,2-ditetradec-7-enoylglycerol + Glycerol 3-phosphate => CMP + H+ + Phosphatidylglycerophosphate (ditetradec-7-enoyl, n-C14:1) | cytosol | 2.7.8.5 | UI5_RS14145 | -
LPLIPAL1A141: Lysophospholipase L1 (2-acylglycerophosphotidate, n-C14:1) | 1-tetradec-7-enoyl-sn-glycerol 3-phosphate + H2O => Glycerol 3-phosphate + H+ + tetradecenoate (n-C14:1) | cytosol | 3.1.1.5 | UI5_RS14235 or UI5_RS16725 | -
G3PAT160: glycerol-3-phosphate acyltransferase (C16:0) | Glycerol 3-phosphate + Palmitoyl-ACP (n-C16:0ACP) => 1-hexadecanoyl-sn-glycerol 3-phosphate + acyl carrier protein | cytosol | 2.3.1.15 | UI5_RS13870 and UI5_RS14495 | -
ACOAAGPAT160: palmitoyl-1-acylglycerol-3-phosphate O-acyltransferase | 1-hexadecanoyl-sn-glycerol 3-phosphate + Palmitoyl-CoA (n-C16:0CoA) => CoA + 1,2-dihexadecanoyl-sn-glycerol 3-phosphate | cytosol | 2.3.1.51 | UI5_RS16545 | -
DASYN160: CDP-diacylglycerol synthetase (n-C16:0) | CTP + H+ + 1,2-dihexadecanoyl-sn-glycerol 3-phosphate => CDP-1,2-dihexadecanoylglycerol + Diphosphate | cytosol | 2.7.7.41 | UI5_RS14035 | -
PGSA160: Phosphatidylglycerol synthase (n-C16:0) | CDP-1,2-dihexadecanoylglycerol + Glycerol 3-phosphate => CMP + H+ + Phosphatidylglycerophosphate (dihexadecanoyl, n-C16:0) | cytosol | 2.7.8.5 | UI5_RS14145 | -
AGPAT160: 1-hexadecanoyl-sn-glycerol 3-phosphate O-acyltransferase (n-C16:0) | 1-hexadecanoyl-sn-glycerol 3-phosphate + Palmitoyl-ACP (n-C16:0ACP) => acyl carrier protein + 1,2-dihexadecanoyl-sn-glycerol 3-phosphate | cytosol | 2.3.1.51 | UI5_RS16545 | -
LPLIPAL1A160: Lysophospholipase L1 (2-acylglycerophosphotidate, n-C16:0) | 1-hexadecanoyl-sn-glycerol 3-phosphate + H2O => Glycerol 3-phosphate + H+ + Hexadecanoate (n-C16:0) | cytosol | 3.1.1.5 | UI5_RS16725 or UI5_RS14235 | -
G3PAT161: glycerol-3-phosphate acyltransferase (C16:1) | Glycerol 3-phosphate + cis-hexadec-9-enoyl-[acyl-carrier protein] (n-C16:1) => 1-hexadec-9-enoyl-sn-glycerol 3-phosphate + acyl carrier protein | cytosol | 2.3.1.15 | UI5_RS14495 and UI5_RS13870 | -
AGPAT161: 1-hexadec-7-enoyl-sn-glycerol 3-phosphate O-acyltransferase (n-C16:1) | 1-hexadec-9-enoyl-sn-glycerol 3-phosphate + cis-hexadec-9-enoyl-[acyl-carrier protein] (n-C16:1) => acyl carrier protein + 1,2-dihexadec-9-enoyl-sn-glycerol 3-phosphate | cytosol | 2.3.1.51 | UI5_RS16545 | -
DASYN161: CDP-diacylglycerol synthetase (n-C16:1) | CTP + H+ + 1,2-dihexadec-9-enoyl-sn-glycerol 3-phosphate => CDP-1,2-dihexadec-9-enoylglycerol + Diphosphate | cytosol | 2.7.7.41 | UI5_RS14035 | -
PGSA161: Phosphatidylglycerol synthase (n-C16:1) | CDP-1,2-dihexadec-9-enoylglycerol + Glycerol 3-phosphate => CMP + H+ + Phosphatidylglycerophosphate (dihexadec-9-enoyl, n-C16:1) | cytosol | 2.7.8.5 | UI5_RS14145 | -
LPLIPAL1A161: Lysophospholipase L1 (2-acylglycerophosphotidate, n-C16:1) | 1-hexadec-9-enoyl-sn-glycerol 3-phosphate + H2O => Glycerol 3-phosphate + H+ + Hexadecenoate (n-C16:1) | cytosol | 3.1.1.5 | UI5_RS14235 or UI5_RS16725 | -
G3PAT180: glycerol-3-phosphate acyltransferase (C18:0) | Glycerol 3-phosphate + Octadecanoyl-ACP (n-C18:0ACP) => 1-octadecanoyl-sn-glycerol 3-phosphate + acyl carrier protein | cytosol | 2.3.1.15 | UI5_RS14495 and UI5_RS13870 | -
AGPAT180: 1-octadecanoyl-sn-glycerol 3-phosphate O-acyltransferase (n-C18:0) | 1-octadecanoyl-sn-glycerol 3-phosphate + Octadecanoyl-ACP (n-C18:0ACP) => acyl carrier protein + 1,2-dioctadecanoyl-sn-glycerol 3-phosphate | cytosol | 2.3.1.51 | UI5_RS16545 | -
PAPA180: Phosphatidate phosphatase (n-C18:0) | H2O + 1,2-dioctadecanoyl-sn-glycerol 3-phosphate => 1,2-Diacyl-sn-glycerol (dioctadecanoyl, n-C18:0) + phosphate | cytosol | 3.1.3.4 | - | -
DAGK180: diacylglycerol kinase (n-C18:0) | 1,2-Diacyl-sn-glycerol (dioctadecanoyl, n-C18:0) + ATP => ADP + H+ + 1,2-dioctadecanoyl-sn-glycerol 3-phosphate | cytosol | 2.7.1.107 | UI5_RS15820 | -
LPLIPAL1A180: Lysophospholipase L1 (2-acylglycerophosphotidate, n-C18:0) | 1-octadecanoyl-sn-glycerol 3-phosphate + H2O => Glycerol 3-phosphate + H+ + octadecanoate (n-C18:0) | cytosol | 3.1.1.5 | UI5_RS16725 or UI5_RS14235 | -
G3PAT181: glycerol-3-phosphate acyltransferase (C18:1) | Glycerol 3-phosphate + cis-octadec-11-enoyl-[acyl-carrier protein] (n-C18:1) => 1-octadec-11-enoyl-sn-glycerol 3-phosphate + acyl carrier protein | cytosol | 2.3.1.15 | UI5_RS14495 and UI5_RS13870 | -
AGPAT181: 1-octadec-7-enoyl-sn-glycerol 3-phosphate O-acyltransferase (n-C18:1) | 1-octadec-11-enoyl-sn-glycerol 3-phosphate + cis-octadec-11-enoyl-[acyl-carrier protein] (n-C18:1) => acyl carrier protein + 1,2-dioctadec-11-enoyl-sn-glycerol 3-phosphate | cytosol | 2.3.1.51 | UI5_RS16545 | -
DASYN181: CDP-diacylglycerol synthetase (n-C18:1) | CTP + H+ + 1,2-dioctadec-11-enoyl-sn-glycerol 3-phosphate => CDP-1,2-dioctadec-11-enoylglycerol + Diphosphate | cytosol | 2.7.7.41 | UI5_RS14035 | -
PGSA181: Phosphatidylglycerol synthase (n-C18:1) | CDP-1,2-dioctadec-11-enoylglycerol + Glycerol 3-phosphate => CMP + H+ + Phosphatidylglycerophosphate (dioctadec-11-enoyl, n-C18:1) | cytosol | 2.7.8.5 | UI5_RS14145 | -
LPLIPAL1A181: Lysophospholipase L1 (2-acylglycerophosphotidate, n-C18:1) | 1-octadec-11-enoyl-sn-glycerol 3-phosphate + H2O => Glycerol 3-phosphate + H+ + octadecenoate (n-C18:1) | cytosol | 3.1.1.5 | UI5_RS14235 or UI5_RS16725 | -
G3PATAI15: anteisopentadecanoyl-glycerol-3-phosphate O-acyltransferase | fa4coa,Anteiso-C15:0 CoA Anteisopentadecanoyl-CoA + Glycerol 3-phosphate + H+ => 1-anteisopentadecanoyl-sn-glycerol 3-phosphate (12-methyl-tetradecanoyl, anteiso-C15) + CoA | cytosol | 2.3.1.15 | UI5_RS14495 and UI5_RS13870 | -
ACOAAGPATAI15: anteisopentadecanoyl-1-acylglycerol-3-phosphate O-acyltransferase | 1-anteisopentadecanoyl-sn-glycerol 3-phosphate (12-methyl-tetradecanoyl, anteiso-C15) + fa4coa,Anteiso-C15:0 CoA Anteisopentadecanoyl-CoA => CoA + H+ + 1,2-dianteisopentadecanoyl-sn-glycerol 3-phosphate (12-methyl-tetradecanoyl, anteiso-C15) | cytosol | 2.3.1.51 | UI5_RS16545 | -
DASYNAI15: anteisopentadecanoyl-phosphatidate cytidylyltransferase | CTP + H+ + 1,2-dianteisopentadecanoyl-sn-glycerol 3-phosphate (12-methyl-tetradecanoyl, anteiso-C15) => CDP-1,2-dianteisopentadecanoylglycerol (12-methyl-tetradecanoyl, anteiso-C15) + Diphosphate | cytosol | 2.7.7.41 | UI5_RS14035 | -
PGSAAI15: anteisopentadecanoyl-CDPdiacylglycerolsn-glycerol-3-phosphate 3-phosphatidyltransferase | CDP-1,2-dianteisopentadecanoylglycerol (12-methyl-tetradecanoyl, anteiso-C15) + Glycerol 3-phosphate => CMP + H+ + Phosphatidylglycerophosphate (12-methyl-tetradecanoyl, anteiso-C15) | cytosol | 2.7.8.5 | UI5_RS14145 | -
G3PATAI17: anteisoheptadecanoyl-glycerol-3-phosphate O-acyltransferase | fa12coa,Anteiso-C17:0 CoA Anteisoheptadecanoyl-CoA + Glycerol 3-phosphate => 1-anteisoheptadecanoyl-sn-glycerol 3-phosphate (14-methyl-hexadecanoyl, anteiso-C17) + CoA | cytosol | 2.3.1.15 | UI5_RS14495 and UI5_RS13870 | -
ACOAAGPATAI17: anteisoheptadecanoyl-1-acylglycerol-3-phosphate O-acyltransferase | 1-anteisoheptadecanoyl-sn-glycerol 3-phosphate (14-methyl-hexadecanoyl, anteiso-C17) + fa12coa,Anteiso-C17:0 CoA Anteisoheptadecanoyl-CoA => CoA + 1,2-dianteisoheptadecanoyl-sn-glycerol 3-phosphate (14-methyl-hexadecanoyl, anteiso-C17) | cytosol | 2.3.1.51 | UI5_RS16545 | -
DASYNAI17: anteisoheptadecanoyl-phosphatidate cytidylyltransferase | CTP + H+ + 1,2-dianteisoheptadecanoyl-sn-glycerol 3-phosphate (14-methyl-hexadecanoyl, anteiso-C17) => CDP-1,2-dianteisoheptadecanoylglycerol (14-methyl-hexadecanoyl, anteiso-C17) + Diphosphate | cytosol | 2.7.7.41 | UI5_RS14035 | -
PGSAAI17: anteisoheptadecanoyl-CDPdiacylglycerolsn-glycerol-3-phosphate 3-phosphatidyltransferase | CDP-1,2-dianteisoheptadecanoylglycerol (14-methyl-hexadecanoyl, anteiso-C17) + Glycerol 3-phosphate => CMP + H+ + Phosphatidylglycerophosphate (14-methyl-hexadecanoyl, anteiso-C17) | cytosol | 2.7.8.5 | UI5_RS14145 | -
PGPPAI17: anteisoheptadecanoyl-Phosphatidylglycerophosphate phosphohydrolase | H2O + Phosphatidylglycerophosphate (14-methyl-hexadecanoyl, anteiso-C17) => Phosphatidylglycerol (14-methyl-hexadecanoyl, anteiso-C17) + phosphate | cytosol | 3.1.3.27 | - | -
PSSAAI17: anteisoheptadecanoyl-CDPdiacylglycerol-serine O-phosphatidyltransferase | CDP-1,2-dianteisoheptadecanoylglycerol (14-methyl-hexadecanoyl, anteiso-C17) + L-serine => CMP + H+ + Phosphatidylserine (14-methyl-hexadecanoyl, anteiso-C17) | cytosol | 2.7.8.8 | - | -
PSDAI17: anteisoheptadecanoyl-phosphatidylserine decarboxylase | H+ + Phosphatidylserine (14-methyl-hexadecanoyl, anteiso-C17) => CO2 + Phosphatidylethanolamine (14-methyl-hexadecanoyl, anteiso-C17) | cytosol | 4.1.1.65 | - | -
PAAI17P: anteisoheptadecanoyl-phosphatidic acid phosphatase | H2O + 1,2-dianteisoheptadecanoyl-sn-glycerol 3-phosphate (14-methyl-hexadecanoyl, anteiso-C17) => 1,2-Dianteisoheptadecanoyl-sn-glycerol + phosphate | cytosol | 3.1.3.4 | - | -
AIHDUDPMG: anteisoheptadecanoyl-UDP-glucosyltransferase (monoglucosyl) | 1,2-Dianteisoheptadecanoyl-sn-glycerol + UDPglucose <=> H+ + Monoglucosyl-1,2 dianteisoheptadecanoylglycerol + UDP | cytosol | - | UI5_RS12785 | -
AIHDUPDG: anteisoheptadecanoyl-UDP-glucosyltransferase (diglucosyl) | Monoglucosyl-1,2 dianteisoheptadecanoylglycerol + UDPglucose <=> Diglucosyl-1,2 dianteisoheptadecanoylglycerol + H+ + UDP | cytosol | - | UI5_RS12785 | -
IAHDGK: anteisoheptadecanoyl-Diacylglycerol kinase | 1,2-Dianteisoheptadecanoyl-sn-glycerol + ATP => ADP + H+ + 1,2-dianteisoheptadecanoyl-sn-glycerol 3-phosphate (14-methyl-hexadecanoyl, anteiso-C17) | cytosol | 2.7.1.107 | UI5_RS15820 | -
G3PATI14: isotetradecanoyl-glycerol-3-phosphate O-acyltransferase | Glycerol 3-phosphate + H+ + fa1coa,Iso-C14:0 CoA Isotetradecanoyl-CoA => 1-isotetradecanoyl-sn-glycerol 3-phosphate (12-methyl-tridecanoyl, iso-C14) + CoA | cytosol | 2.3.1.15 | UI5_RS14495 and UI5_RS13870 | -
ACOAAGPATI14: isotetradecanoyl-1-acylglycerol-3-phosphate O-acyltransferase | 1-isotetradecanoyl-sn-glycerol 3-phosphate (12-methyl-tridecanoyl, iso-C14) + fa1coa,Iso-C14:0 CoA Isotetradecanoyl-CoA => CoA + H+ + 1,2-diisotetradecanoyl-sn-glycerol 3-phosphate (12-methyl-tridecanoyl, iso-C14) | cytosol | 2.3.1.51 | UI5_RS16545 | -
DASYNI14: isotetradecanoyl-phosphatidate cytidylyltransferase | CTP + H+ + 1,2-diisotetradecanoyl-sn-glycerol 3-phosphate (12-methyl-tridecanoyl, iso-C14) => CDP-1,2-diisotetradecanoylglycerol (12-methyl-tridecanoyl, iso-C14) + Diphosphate | cytosol | 2.7.7.41 | UI5_RS14035 | -
PGSAI14: isotetradecanoyl-CDPdiacylglycerolsn-glycerol-3-phosphate 3-phosphatidyltransferase | CDP-1,2-diisotetradecanoylglycerol (12-methyl-tridecanoyl, iso-C14) + Glycerol 3-phosphate => CMP + H+ + Phosphatidylglycerophosphate (12-methyltridecanoyl, iso-C14) | cytosol | 2.7.8.5 | UI5_RS14145 | -
G3PATI15: isopentadecanoyl-glycerol-3-phosphate O-acyltransferase | Glycerol 3-phosphate + H+ + fa3coa,Iso-C15:0 CoA Isopentadecanoyl-CoA => 1-isopentadecanoyl-sn-glycerol 3-phosphate (13-methyl-tetradecanoyl, iso-C15) + CoA | cytosol | 2.3.1.15 | UI5_RS14495 and UI5_RS13870 | -
ACOAAGPATI15: isopentadecanoyl-1-acylglycerol-3-phosphate O-acyltransferase | 1-isopentadecanoyl-sn-glycerol 3-phosphate (13-methyl-tetradecanoyl, iso-C15) + fa3coa,Iso-C15:0 CoA Isopentadecanoyl-CoA => CoA + H+ + 1,2-diisopentadecanoyl-sn-glycerol 3-phosphate (13-methyl-tetradecanoyl, iso-C15) | cytosol | 2.3.1.51 | UI5_RS16545 | -
DASYNI15: isopentadecanoyl-phosphatidate cytidylyltransferase | CTP + H+ + 1,2-diisopentadecanoyl-sn-glycerol 3-phosphate (13-methyl-tetradecanoyl, iso-C15) => CDP-1,2-diisopentadecanoylglycerol (13-methyl-tetradecanoyl, iso-C15) + Diphosphate | cytosol | 2.7.7.41 | UI5_RS14035 | -
PGSAI15: isopentadecanoyl-CDPdiacylglycerolsn-glycerol-3-phosphate 3-phosphatidyltransferase | CDP-1,2-diisopentadecanoylglycerol (13-methyl-tetradecanoyl, iso-C15) + Glycerol 3-phosphate => CMP + H+ + Phosphatidylglycerophosphate (13-methyltetradecanoyl, iso-C15) | cytosol | 2.7.8.5 | UI5_RS14145 | -
G3PATI16: isohexadecanoyl-glycerol-3-phosphate O-acyltransferase | Glycerol 3-phosphate + H+ + fa6coa,Iso-C16:0 CoA Isohexadecanoyl-CoA => 1-isohexadecanoyl-sn-glycerol 3-phosphate (14-methyl-pentadecanoyl, iso-C16) + CoA | cytosol | 2.3.1.15 | UI5_RS13870 and UI5_RS14495 | -
ACOAAGPATI16: isohexadecanoyl-1-acylglycerol-3-phosphate O-acyltransferase | 1-isohexadecanoyl-sn-glycerol 3-phosphate (14-methyl-pentadecanoyl, iso-C16) + fa6coa,Iso-C16:0 CoA Isohexadecanoyl-CoA => CoA + H+ + 1,2-diisohexadecanoyl-sn-glycerol 3-phosphate (14-methyl-pentadecanoyl, iso-C16) | cytosol | 2.3.1.51 | UI5_RS16545 | -
DASYNI16: isohexadecanoyl-phosphatidate cytidylyltransferase | CTP + H+ + 1,2-diisohexadecanoyl-sn-glycerol 3-phosphate (14-methyl-pentadecanoyl, iso-C16) => CDP-1,2-diisohexadecanoylglycerol (14-methyl-pentadecanoyl, iso-C16) + Diphosphate | cytosol | 2.7.7.41 | UI5_RS14035 | -
PGSAI16: isohexadecanoyl-CDPdiacylglycerolsn-glycerol-3-phosphate 3-phosphatidyltransferase | CDP-1,2-diisohexadecanoylglycerol (14-methyl-pentadecanoyl, iso-C16) + Glycerol 3-phosphate => CMP + H+ + Phosphatidylglycerophosphate (14-methylpentadecanoyl, iso-C16) | cytosol | 2.7.8.5 | UI5_RS14145 | -
G3PATI17: isoheptadecanoyl-glycerol-3-phosphate O-acyltransferase | Glycerol 3-phosphate + fa11coa, Iso-C17:0 CoA Isoheptadecanoyl-CoA => 1-isoheptadecanoyl-sn-glycerol 3-phosphate (15-methyl-hexadecanoyl, iso-C17) + CoA | cytosol | 2.3.1.15 | UI5_RS13870 and UI5_RS14495 | -
ACOAAGPATI17: isoheptadecanoyl-1-acylglycerol-3-phosphate O-acyltransferase | 1-isoheptadecanoyl-sn-glycerol 3-phosphate (15-methyl-hexadecanoyl, iso-C17) + fa11coa, Iso-C17:0 CoA Isoheptadecanoyl-CoA => CoA + 1,2-diisoheptadecanoyl-sn-glycerol 3-phosphate (15-methyl-hexadecanoyl, iso-C17) | cytosol | 2.3.1.51 | UI5_RS16545 | -
DASYNI17: isoheptadecanoyl-phosphatidate cytidylyltransferase | CTP + H+ + 1,2-diisoheptadecanoyl-sn-glycerol 3-phosphate (15-methyl-hexadecanoyl, iso-C17) => CDP-1,2-diisoheptadecanoylglycerol (15-methyl-hexadecanoyl, iso-C17) + Diphosphate | cytosol | 2.7.7.41 | UI5_RS14035 | -
PGSAI17: isoheptadecanoyl-CDPdiacylglycerolsn-glycerol-3-phosphate 3-phosphatidyltransferase | CDP-1,2-diisoheptadecanoylglycerol (15-methyl-hexadecanoyl, iso-C17) + Glycerol 3-phosphate => CMP + H+ + Phosphatidylglycerophosphate (15-methyl-hexadecanoyl, iso-C17) | cytosol | 2.7.8.5 | UI5_RS14145 | -
PGPPI17: isoheptadecanoyl-Phosphatidylglycerophosphate phosphohydrolase | H2O + Phosphatidylglycerophosphate (15-methyl-hexadecanoyl, iso-C17) => Phosphatidylglycerol (15-methyl-hexadecanoyl, iso-C17) + phosphate | cytosol | 3.1.3.27 | - | -
PSSAI17: isoheptadecanoyl-CDPdiacylglycerol-serine O-phosphatidyltransferase | CDP-1,2-diisoheptadecanoylglycerol (15-methyl-hexadecanoyl, iso-C17) + L-serine => CMP + H+ + Phosphatidylserine (15-methyl-hexadecanoyl, iso-C17) | cytosol | 2.7.8.8 | - | -
PSDI17: isoheptadecanoyl-phosphatidylserine decarboxylase | H+ + Phosphatidylserine (15-methyl-hexadecanoyl, iso-C17) => CO2 + Phosphatidylethanolamine (15-methyl-hexadecanoyl, iso-C17) | cytosol | 4.1.1.65 | - | -
PAI17P: isoheptadecanoyl-phosphatidic acid phosphatase | H2O + 1,2-diisoheptadecanoyl-sn-glycerol 3-phosphate (15-methyl-hexadecanoyl, iso-C17) => 1,2-Diisoheptadecanoyl-sn-glycerol + phosphate | cytosol | 3.1.3.4 | - | -
IHDGK: isoheptadecanoyl-Diacylglycerol kinase | 1,2-Diisoheptadecanoyl-sn-glycerol + ATP => ADP + H+ + 1,2-diisoheptadecanoyl-sn-glycerol 3-phosphate (15-methyl-hexadecanoyl, iso-C17) | cytosol | 2.7.1.107 | UI5_RS15820 | -
G3PCT: glycerol-3-phosphate cytidylyltransferase | CTP + Glycerol 3-phosphate + H+ => CDPglycerol + Diphosphate | cytosol | 2.7.7.39 | UI5_RS11015 | -
G3PD1: Glycerol-3-Phosphate Dehydrogenase (NAD) | Glycerol 3-phosphate + NAD+ <=> Dihydroxyacetone phosphate + H+ + NADH | cytosol | 1.1.1.94 | UI5_RS15075 | -
ALKP: Alkaline Phosphatase | Dihydroxyacetone phosphate + H2O => glycerone + phosphate | cytosol | 3.1.3.1 | UI5_RS06405 | -
G3PD2: glycerol-3-phosphate dehydrogenase (NADP) | Glycerol 3-phosphate + NADP+ => Dihydroxyacetone phosphate + H+ + NADPH | cytosol | 1.1.1.94 | UI5_RS15075 | -
G3PD5: glycerol-3-phosphate dehydrogenase (ubiquinone-8) | Glycerol 3-phosphate + Ubiquinone-8 => Dihydroxyacetone phosphate + Ubiquinol-8 | cytosol | 1.1.99.5 | UI5_RS14230 | -
G3PD6: glycerol-3-phosphate dehydrogenase (menaquinone-8) | Glycerol 3-phosphate + Menaquinone 8 => Dihydroxyacetone phosphate + Menaquinol 8 | cytosol | 1.1.99.5 | UI5_RS14230 | -
G3PD7: glycerol-3-phosphate dehydrogenase (demethylmenaquinone-8) | 2-Demethylmenaquinone 8 + Glycerol 3-phosphate => 2-Demethylmenaquinol 8 + Dihydroxyacetone phosphate | cytosol | 1.1.99.5 | UI5_RS14230 | -
G3PD8i: glycerol 3 phosphate dehydrogenase FAD irreversible | FAD + Glycerol 3-phosphate => Dihydroxyacetone phosphate + FADH2 | cytosol | - | UI5_RS14230 | -
PSSA180: Phosphatidylserine syntase (n-C18:0) | CDP-1,2-dioctadecanoylglycerol + L-serine => CMP + H+ + phosphatidylserine (dioctadecanoyl, n-C18:0) | cytosol | 2.7.8.8 | - | -
PSD180: Phosphatidylserine decarboxylase (n-C18:0) | H+ + phosphatidylserine (dioctadecanoyl, n-C18:0) => CO2 + phosphatidylethanolamine (dioctadecanoyl, n-C18:0) | cytosol | 4.1.1.65 | - | -
AIPDUDPMG: anteisopentadecanoyl-UDP-glucosyltransferase (monoglucosyl) | 1,2-Dianteisopentadecanoyl-sn-glycerol + UDPglucose <=> H+ + Monoglucosyl-1,2 dianteisopentadecanoylglycerol + UDP | cytosol | - | UI5_RS12785 | -
AIPDUDPG: anteisopentadecanoyl-UDP-glucosyltransferase (diglucosyl) | Monoglucosyl-1,2 dianteisopentadecanoylglycerol + UDPglucose <=> Diglucosyl-1,2 dianteisopentadecanoylglycerol + H+ + UDP | cytosol | - | UI5_RS12785 | -
CHCOAL: 6-carboxyhexanoate-CoA ligase | ATP + CoA + Pimelate => AMP + Pimeloyl-CoA + Diphosphate | cytosol | 6.2.1.14 | - | -
DAGK120: diacylglycerol kinase (n-C12:0) | 1,2-Diacyl-sn-glycerol (didodecanoyl, n-C12:0) + ATP => ADP + H+ + 1,2-didodecanoyl-sn-glycerol 3-phosphate | cytosol | 2.7.1.107 | UI5_RS15820 | -
DAGK140: diacylglycerol kinase (n-C14:0) | 1,2-Diacyl-sn-glycerol (ditetradecanoyl, n-C14:0) + ATP => ADP + H+ + 1,2-ditetradecanoyl-sn-glycerol 3-phosphate | cytosol | 2.7.1.107 | UI5_RS15820 | -
DAGK141: diacylglycerol kinase (n-C14:1) | 1,2-Diacyl-sn-glycerol (ditetradec-7-enoyl, n-C14:1) + ATP => ADP + H+ + 1,2-ditetradec-7-enoyl-sn-glycerol 3-phosphate | cytosol | 2.7.1.107 | UI5_RS15820 | -
DAGK160: diacylglycerol kinase (n-C16:0) | 1,2-Diacyl-sn-glycerol (dihexadecanoyl, n-C16:0) + ATP => ADP + H+ + 1,2-dihexadecanoyl-sn-glycerol 3-phosphate | cytosol | 2.7.1.107 | UI5_RS15820 | -
DAGK161: diacylglycerol kinase (n-C16:1) | 1,2-Diacyl-sn-glycerol (dihexadec-9-enoyl, n-C16:1) + ATP => ADP + H+ + 1,2-dihexadec-9-enoyl-sn-glycerol 3-phosphate | cytosol | 2.7.1.107 | UI5_RS15820 | -
DAGK181: diacylglycerol kinase (n-C18:1) | 1,2-Diacyl-sn-glycerol (dioctadec-11-enoyl, n-C18:1) + ATP => ADP + H+ + 1,2-dioctadec-11-enoyl-sn-glycerol 3-phosphate | cytosol | 2.7.1.107 | UI5_RS15820 | -
GPDDA1: Glycerophosphodiester Phosphodiesterase (Glycerophosphocholine) | sn-Glycero-3-phosphocholine + H2O => Choline + Glycerol 3-phosphate + H+ | cytosol | 3.1.4.2, 3.1.4.46 | (UI5_RS06975 or UI5_RS13285) or (UI5_RS16515 or UI5_RS07880 or UI5_RS12505) | -
IAPDGK: anteisopentadecanoyl-Diacylglycerol kinase | 1,2-Dianteisopentadecanoyl-sn-glycerol + ATP => ADP + H+ + 1,2-dianteisopentadecanoyl-sn-glycerol 3-phosphate (12-methyl-tetradecanoyl, anteiso-C15) | cytosol | 2.7.1.107 | UI5_RS15820 | -
IHXDGK: isohexadecanoyl-Diacylglycerol kinase | 1,2-Diisohexadecanoyl-sn-glycerol + ATP => ADP + H+ + 1,2-diisohexadecanoyl-sn-glycerol 3-phosphate (14-methyl-pentadecanoyl, iso-C16) | cytosol | 2.7.1.107 | UI5_RS15820 | -
IPDGK: isopentadecanoyl-Diacylglycerol kinase | 1,2-Diisopentadecanoyl-sn-glycerol + ATP => ADP + H+ + 1,2-diisopentadecanoyl-sn-glycerol 3-phosphate (13-methyl-tetradecanoyl, iso-C15) | cytosol | 2.7.1.107 | UI5_RS15820 | -
ITDGK: isotetradecanoyl-Diacylglycerol kinase | 1,2-Diisotetradecanoyl-sn-glycerol + ATP => ADP + H+ + 1,2-diisotetradecanoyl-sn-glycerol 3-phosphate (12-methyl-tridecanoyl, iso-C14) | cytosol | 2.7.1.107 | UI5_RS15820 | -
LPLIPAL1E120: Lysophospholipase L1 (2-acylglycerophosphoethanolamine, n-C12:0) | 1-Acyl-sn-glycero-3-phosphoethanolamine (n-C12:0) + H2O => laurate + sn-Glycero-3-phosphoethanolamine + H+ | cytosol | 3.1.1.5 | UI5_RS16725 or UI5_RS14235 | -
GPDDA2: Glycerophosphodiester phosphodiesterase (Glycerophosphoethanolamine) | sn-Glycero-3-phosphoethanolamine + H2O => Ethanolamine + Glycerol 3-phosphate + H+ | cytosol | 3.1.4.46 | (UI5_RS13285 or UI5_RS06975) or (UI5_RS07880 or UI5_RS16515 or UI5_RS12505) | -
LPLIPAL1E140: Lysophospholipase L1 (2-acylglycerophosphoethanolamine, n-C14:0) | 1-Acyl-sn-glycero-3-phosphoethanolamine (n-C14:0) + H2O => sn-Glycero-3-phosphoethanolamine + H+ + tetradecanoate (n-C14:0) | cytosol | 3.1.1.5 | UI5_RS14235 or UI5_RS16725 | -
LPLIPAL1E141: Lysophospholipase L1 (2-acylglycerophosphoethanolamine, n-C14:1) | 1-Acyl-sn-glycero-3-phosphoethanolamine (n-C14:1) + H2O => sn-Glycero-3-phosphoethanolamine + H+ + tetradecenoate (n-C14:1) | cytosol | 3.1.1.5 | UI5_RS14235 or UI5_RS16725 | -
LPLIPAL1E160: Lysophospholipase L1 (2-acylglycerophosphoethanolamine, n-C16:0) | 1-Acyl-sn-glycero-3-phosphoethanolamine (n-C16:0) + H2O => sn-Glycero-3-phosphoethanolamine + H+ + Hexadecanoate (n-C16:0) | cytosol | 3.1.1.5 | UI5_RS14235 or UI5_RS16725 | -
LPLIPAL1E161: Lysophospholipase L1 (2-acylglycerophosphoethanolamine, n-C16:1) | 1-Acyl-sn-glycero-3-phosphoethanolamine (n-C16:1) + H2O => sn-Glycero-3-phosphoethanolamine + H+ + Hexadecenoate (n-C16:1) | cytosol | 3.1.1.5 | UI5_RS16725 or UI5_RS14235 | -
LPLIPAL1E180: Lysophospholipase L1 (2-acylglycerophosphoethanolamine, n-C18:0) | 1-Acyl-sn-glycero-3-phosphoethanolamine (n-C18:0) + H2O => sn-Glycero-3-phosphoethanolamine + H+ + octadecanoate (n-C18:0) | cytosol | 3.1.1.5 | UI5_RS14235 or UI5_RS16725 | -
LPLIPAL1E181: Lysophospholipase L1 (2-acylglycerophosphoethanolamine, n-C18:1) | 1-Acyl-sn-glycero-3-phosphoethanolamine (n-C18:1) + H2O => sn-Glycero-3-phosphoethanolamine + H+ + octadecenoate (n-C18:1) | cytosol | 3.1.1.5 | UI5_RS14235 or UI5_RS16725 | -
LPLIPAL1G120: Lysophospholipase L1 (2-acylglycerophosphoglycerol, n-C12:0) | 1-Acyl-sn-glycero-3-phosphoglycerol (n-C12:0) + H2O => laurate + Glycerophosphoglycerol + H+ | cytosol | 3.1.1.5 | UI5_RS14235 or UI5_RS16725 | -
GPDDA4: Glycerophosphodiester phosphodiesterase (Glycerophosphoglycerol) | Glycerophosphoglycerol + H2O => Glycerol 3-phosphate + Glycerol + H+ | cytosol | 3.1.4.46 | (UI5_RS06975 or UI5_RS13285) or (UI5_RS16515 or UI5_RS07880 or UI5_RS12505) | -
LPLIPAL1G140: Lysophospholipase L1 (2-acylglycerophosphoglycerol, n-C14:0) | 1-Acyl-sn-glycero-3-phosphoglycerol (n-C14:0) + H2O => Glycerophosphoglycerol + H+ + tetradecanoate (n-C14:0) | cytosol | 3.1.1.5 | UI5_RS16725 or UI5_RS14235 | -
LPLIPAL1G141: Lysophospholipase L1 (2-acylglycerophosphoglycerol, n-C14:1) | 1-Acyl-sn-glycero-3-phosphoglycerol (n-C14:1) + H2O => Glycerophosphoglycerol + H+ + tetradecenoate (n-C14:1) | cytosol | 3.1.1.5 | UI5_RS14235 or UI5_RS16725 | -
LPLIPAL1G160: Lysophospholipase L1 (2-acylglycerophosphoglycerol, n-C16:0) | 1-Acyl-sn-glycero-3-phosphoglycerol (n-C16:0) + H2O => Glycerophosphoglycerol + H+ + Hexadecanoate (n-C16:0) | cytosol | 3.1.1.5 | UI5_RS16725 or UI5_RS14235 | -
LPLIPAL1G161: Lysophospholipase L1 (2-acylglycerophosphoglycerol, n-C16:1) | 1-Acyl-sn-glycero-3-phosphoglycerol (n-C16:1) + H2O => Glycerophosphoglycerol + H+ + Hexadecenoate (n-C16:1) | cytosol | 3.1.1.5 | UI5_RS16725 or UI5_RS14235 | -
LPLIPAL1G180: Lysophospholipase L1 (2-acylglycerophosphoglycerol, n-C18:0) | 1-Acyl-sn-glycero-3-phosphoglycerol (n-C18:0) + H2O => Glycerophosphoglycerol + H+ + octadecanoate (n-C18:0) | cytosol | 3.1.1.5 | UI5_RS16725 or UI5_RS14235 | -
LPLIPAL1G181: Lysophospholipase L1 (2-acylglycerophosphoglycerol, n-C18:1) | 1-Acyl-sn-glycero-3-phosphoglycerol (n-C18:1) + H2O => Glycerophosphoglycerol + H+ + octadecenoate (n-C18:1) | cytosol | 3.1.1.5 | UI5_RS16725 or UI5_RS14235 | -
LPLIPAL2A120: Lysophospholipase L2 (2-acylglycerophosphotidate, n-C12:0) | 2-dodecanoyl-sn-glycerol 3-phosphate + H2O => laurate + Glycerol 3-phosphate + 2 H+ | cytosol | 3.1.1.5 | UI5_RS14235 or UI5_RS16725 | -
LPLIPAL2A140: Lysophospholipase L2 (2-acylglycerophosphotidate, n-C14:0) | 2-tetradecanoyl-sn-glycerol 3-phosphate + H2O => Glycerol 3-phosphate + 2 H+ + tetradecanoate (n-C14:0) | cytosol | 3.1.1.5 | UI5_RS14235 or UI5_RS16725 | -
LPLIPAL2A141: Lysophospholipase L2 (2-acylglycerophosphotidate, n-C14:1) | 2-tetradec-7-enoyl-sn-glycerol 3-phosphate + H2O => Glycerol 3-phosphate + 2 H+ + tetradecenoate (n-C14:1) | cytosol | 3.1.1.5 | UI5_RS16725 or UI5_RS14235 | -
LPLIPAL2A160: Lysophospholipase L2 (2-acylglycerophosphotidate, n-C16:0) | 2-hexadecanoyl-sn-glycerol 3-phosphate + H2O => Glycerol 3-phosphate + 2 H+ + Hexadecanoate (n-C16:0) | cytosol | 3.1.1.5 | UI5_RS14235 or UI5_RS16725 | -
LPLIPAL2A161: Lysophospholipase L2 (2-acylglycerophosphotidate, n-C16:1) | 2-hexadec-9-enoyl-sn-glycerol 3-phosphate + H2O => Glycerol 3-phosphate + 2 H+ + Hexadecenoate (n-C16:1) | cytosol | 3.1.1.5 | UI5_RS14235 or UI5_RS16725 | -
LPLIPAL2A180: Lysophospholipase L2 (2-acylglycerophosphotidate, n-C18:0) | 2-octadecanoyl-sn-glycerol 3-phosphate + H2O => Glycerol 3-phosphate + 2 H+ + octadecanoate (n-C18:0) | cytosol | 3.1.1.5 | UI5_RS16725 or UI5_RS14235 | -
LPLIPAL2A181: Lysophospholipase L2 (2-acylglycerophosphotidate, n-C18:1) | 2-octadec-11-enoyl-sn-glycerol 3-phosphate + H2O => Glycerol 3-phosphate + 2 H+ + octadecenoate (n-C18:1) | cytosol | 3.1.1.5 | UI5_RS14235 or UI5_RS16725 | -
LPLIPAL2E120: Lysophospholipase L2 (2-acylglycerophosphoethanolamine, n-C12:0) | 2-Acyl-sn-glycero-3-phosphoethanolamine (n-C12:0) + H2O => laurate + sn-Glycero-3-phosphoethanolamine + H+ | cytosol | 3.1.1.5 | UI5_RS16725 or UI5_RS14235 | -
LPLIPAL2E140: Lysophospholipase L2 (2-acylglycerophosphoethanolamine, n-C14:0) | 2-Acyl-sn-glycero-3-phosphoethanolamine (n-C14:0) + H2O => sn-Glycero-3-phosphoethanolamine + H+ + tetradecanoate (n-C14:0) | cytosol | 3.1.1.5 | UI5_RS14235 or UI5_RS16725 | -
LPLIPAL2E141: Lysophospholipase L2 (2-acylglycerophosphoethanolamine, n-C14:1) | 2-Acyl-sn-glycero-3-phosphoethanolamine (n-C14:1) + H2O => sn-Glycero-3-phosphoethanolamine + H+ + tetradecenoate (n-C14:1) | cytosol | 3.1.1.5 | UI5_RS14235 or UI5_RS16725 | -
LPLIPAL2E160: Lysophospholipase L2 (2-acylglycerophosphoethanolamine, n-C16:0) | 2-Acyl-sn-glycero-3-phosphoethanolamine (n-C16:0) + H2O => sn-Glycero-3-phosphoethanolamine + H+ + Hexadecanoate (n-C16:0) | cytosol | 3.1.1.5 | UI5_RS14235 or UI5_RS16725 | -
LPLIPAL2E161: Lysophospholipase L2 (2-acylglycerophosphoethanolamine, n-C16:1) | 2-Acyl-sn-glycero-3-phosphoethanolamine (n-C16:1) + H2O => sn-Glycero-3-phosphoethanolamine + H+ + Hexadecenoate (n-C16:1) | cytosol | 3.1.1.5 | UI5_RS16725 or UI5_RS14235 | -
LPLIPAL2E180: Lysophospholipase L2 (2-acylglycerophosphoethanolamine, n-C18:0) | 2-Acyl-sn-glycero-3-phosphoethanolamine (n-C18:0) + H2O => sn-Glycero-3-phosphoethanolamine + H+ + octadecanoate (n-C18:0) | cytosol | 3.1.1.5 | UI5_RS16725 or UI5_RS14235 | -
LPLIPAL2E181: Lysophospholipase L2 (2-acylglycerophosphoethanolamine, n-C18:1) | 2-Acyl-sn-glycero-3-phosphoethanolamine (n-C18:1) + H2O => sn-Glycero-3-phosphoethanolamine + H+ + octadecenoate (n-C18:1) | cytosol | 3.1.1.5 | UI5_RS14235 or UI5_RS16725 | -
LPLIPAL2G120: Lysophospholipase L2 (2-acylglycerophosphoglycerol, n-C12:0) | 2-Acyl-sn-glycero-3-phosphoglycerol (n-C12:0) + H2O => laurate + Glycerophosphoglycerol + H+ | cytosol | 3.1.1.5 | UI5_RS16725 or UI5_RS14235 | -
LPLIPAL2G140: Lysophospholipase L2 (2-acylglycerophosphoglycerol, n-C14:0) | 2-Acyl-sn-glycero-3-phosphoglycerol (n-C14:0) + H2O => Glycerophosphoglycerol + H+ + tetradecanoate (n-C14:0) | cytosol | 3.1.1.5 | UI5_RS16725 or UI5_RS14235 | -
LPLIPAL2G141: Lysophospholipase L2 (2-acylglycerophosphoglycerol, n-C14:1) | 2-Acyl-sn-glycero-3-phosphoglycerol (n-C14:1) + H2O => Glycerophosphoglycerol + H+ + tetradecenoate (n-C14:1) | cytosol | 3.1.1.5 | UI5_RS14235 or UI5_RS16725 | -
LPLIPAL2G160: Lysophospholipase L2 (2-acylglycerophosphoglycerol, n-C16:0) | 2-Acyl-sn-glycero-3-phosphoglycerol (n-C16:0) + H2O => Glycerophosphoglycerol + H+ + Hexadecanoate (n-C16:0) | cytosol | 3.1.1.5 | UI5_RS16725 or UI5_RS14235 | -
LPLIPAL2G161: Lysophospholipase L2 (2-acylglycerophosphoglycerol, n-C16:1) | 2-Acyl-sn-glycero-3-phosphoglycerol (n-C16:1) + H2O => Glycerophosphoglycerol + H+ + Hexadecenoate (n-C16:1) | cytosol | 3.1.1.5 | UI5_RS16725 or UI5_RS14235 | -
LPLIPAL2G180: Lysophospholipase L2 (2-acylglycerophosphoglycerol, n-C18:0) | 2-Acyl-sn-glycero-3-phosphoglycerol (n-C18:0) + H2O => Glycerophosphoglycerol + H+ + octadecanoate (n-C18:0) | cytosol | 3.1.1.5 | UI5_RS14235 or UI5_RS16725 | -
LPLIPAL2G181: Lysophospholipase L2 (2-acylglycerophosphoglycerol, n-C18:1) | 2-Acyl-sn-glycero-3-phosphoglycerol (n-C18:1) + H2O => Glycerophosphoglycerol + H+ + octadecenoate (n-C18:1) | cytosol | 3.1.1.5 | UI5_RS16725 or UI5_RS14235 | -